1496.5994.PATRIC.KEGGprot.bhi (csbl/cdifficile_diet_interactions): Riboflavin metabolism
Organism: an organism or community that the file does not name
10 reactions and 14 genes.
The model file names no subsystems; reactions are grouped by the subsystem or pathway that their identifiers have in BiGG, VMH, KEGG or MetaCyc, so a group may be only a fragment of its pathway.
Identifiers like ebm:SG0102_09960 are KEGG genes, often of other species, which seem to stand in for this genome's matching genes.

1. 5-amino-6-(5-phosphoribitylamino)uracil phosphatase (rxn31834_c), EC 3.1.3.-, 3.1.3.104
   5-Amino-6--5-phosphoribitylaminouracil + H2O → 4--1-D-Ribitylamino-5-aminouracil + Phosphate  (cytosol)
   Genes: ebm:SG0102_09960 or fpd:CTM68_09610 or bso:BSNT_06749 or vhl:BME96_15615 or bha:BH0497 or erm:EYR00_04730

2. 5-amino-6-(D-ribitylamino)uracil butanedionetransferase (rxn32021_c), EC 2.5.1.78
   4--1-D-Ribitylamino-5-aminouracil + 3-4-dihydroxy-2-butanone4-phosphate → 6-7-Dimethyl-8--1-D-ribityllumazine + 2 H2O + Phosphate + H+  (cytosol)
   Genes: cdf:CD630_16970

3. 6,7-Dimethyl-8-(1-D-ribityl)lumazine:6,7-dimethyl-8-(1-D-ribityl) (rxn32591_c), EC 2.5.1.9
   H+ + 2 6-7-Dimethyl-8--1-D-ribityllumazine → Riboflavin + 4--1-D-Ribitylamino-5-aminouracil  (cytosol)
   Genes: cdf:CD630_16990

4. ATP:riboflavin 5'-phosphotransferase (rxn32424_c), EC 2.7.1.26
   ATP + Riboflavin ⇌ ADP + FMN  (cytosol)
   Genes: fsa:C5Q98_01020 or cdf:CD630_13150 or sbr:SY1_23010

5. Fmn Hydrolase (rxn38689_c), EC 3.1.3.-, 3.1.3.102, 3.1.3.2
   FMN + H2O → Riboflavin + Phosphate + H+  (cytosol)
   Genes: ebm:SG0102_09960 or erm:EYR00_04730

6. ATP:FMN adenylyltransferase (rxn33129_c), EC 2.7.7.2
   ATP + FMN → PPi + FAD  (cytosol)
   Genes: fsa:C5Q98_01020 or cdf:CD630_13150 or sbr:SY1_23010

7. 3,4-Dihydroxy-2-butanone 4-phosphate synthase (rxn32814_c), EC 4.1.99.12
   D-Ribulose5-phosphate → 3-4-dihydroxy-2-butanone4-phosphate + Formate + H+  (cytosol)
   Genes: cdf:CD630_16980

8. GTP 7,8-8,9-dihydrolase (diphosphate-forming) (rxn32287_c), EC 3.5.4.25
   3 H2O + GTP → 2,5-Diamino-6-(5'-phosphoribosylamino)-4-pyrimidineone + PPi + Formate + 3 H+  (cytosol)
   Genes: cdf:CD630_16980 or arn:CGK93_10245

9. 2,5-Diamino-6-hydroxy-4-(5-phosphoribosylamino)-pyrimidine 2-aminohydrolase (rxn32932_c), EC 3.5.4.26
   H2O + H+ + 2,5-Diamino-6-(5'-phosphoribosylamino)-4-pyrimidineone → 5-Amino-6--5-phosphoribosylaminouracil + NH3  (cytosol)
   Genes: cdf:CD630_17000

10. 5-Amino-6-(5-Phosphoribitylamino)Uracil:Nadp+ 1'-Oxidoreductase (rxn33143_c), EC 1.1.1.193
   NADP + 5-Amino-6--5-phosphoribitylaminouracil ⇌ NADPH + H+ + 5-Amino-6--5-phosphoribosylaminouracil  (cytosol)
   Genes: cdf:CD630_17000